One subsystem of Bradyrhizobium japonicum USDA 110 (ModelSEED/ProjectNotebooks), a genome-scale metabolic model of Bradyrhizobium diazoefficiens USDA 110: 5 reactions and 13 genes.
The model file names no subsystems; reactions are grouped by the subsystem or pathway that their identifiers have in BiGG, VMH, KEGG or MetaCyc, so a group may be only a fragment of its pathway.

reaction | equation | compartment | EC | gene rule | PMID
gamma-L-Glutamyl-L-cysteine:glycine ligase (ADP-forming) | ATP + Glycine + gamma-Glutamylcysteine -> H+ + GSH + ADP + Phosphate | cytosol | 6.3.2.3 | peg_668 | -
glutathione hydralase (periplasmic) | GSH + H2O <-> L-Glutamate + Cys-Gly | cytosol | 2.3.2.2, 3.4.19.13 | peg_583 or peg_2872 or peg_2229 or peg_2404 or peg_7156 or peg_8231 | -
L-Glutamate:L-cysteine gamma-ligase (ADP-forming) | L-Cysteine + L-Glutamate + ATP -> H+ + ADP + Phosphate + gamma-Glutamylcysteine | cytosol | 6.3.2.2 | peg_1164 | -
membrane alanyl aminopeptidase | H2O + Cys-Gly <-> L-Cysteine + Glycine | cytosol | 3.4.11.1, 3.4.11.2, 3.4.11.23 | peg_8170 or peg_1431 or peg_4871 or peg_4108 | -
glutathione:NADP+ oxidoreductase | 2 GSH + NADP <-> H+ + NADPH + Oxidized glutathione | cytosol | 1.6.4.2, 1.8.1.7 | peg_3757 | -

Genes: peg_668, peg_583, peg_2872, peg_2229, peg_2404, peg_7156, peg_8231, peg_8170, peg_1431, peg_4871, peg_4108, peg_1164, peg_3757

Subsystem: Glutathione metabolism